One subsystem of AGORA2 Escherichia coli KTE53, a genome-scale metabolic model of Escherichia coli KTE53, version 2.01: 20 reactions and 27 genes.

1. 3-deoxy-D-arabino-heptulosonate 7-phosphate synthetase, EC 4.1.2.15
   D-Erythrose 4-phosphate + Water + Phosphoenolpyruvate -> 2-Dehydro-3-deoxy-D-arabino-heptonate 7-phosphate + hydrogenphosphate  (cytosol)
   Genes: unknown gene and (A1SE_RS17200 or A1SE_RS11470 or A1SE_RS04860 or A1SE_RS06655) and unknown gene
   MetaNetX MNXR1486

2. 3-dehydroquinate synthase, EC 4.2.3.4
   2-Dehydro-3-deoxy-D-arabino-heptonate 7-phosphate -> 3-Dehydroquinate + hydrogenphosphate  (cytosol)
   Genes: WP_000439850.1 or A1SE_RS02090
   MetaNetX MNXR1594

3. 3-dehydroquinate dehydratase, irreversible, EC 4.2.1.10
   3-Dehydroquinate -> 3-Dehydroshikimate + Water  (cytosol)
   Genes: A1SE_RS11530
   MetaNetX MNXR55233

4. shikimate dehydrogenase, EC 1.1.1.25
   3-Dehydroshikimate + proton + Nicotinamide adenine dinucleotide phosphate - reduced <-> Nicotinamide adenine dinucleotide phosphate + Shikimate  (cytosol)
   Genes: A1SE_RS02605 or A1SE_RS11535 or WP_000451246.1 or WP_000383469.1
   MetaNetX MNXR55917

5. shikimate:NAD+ 3-oxidoreductase
   Nicotinamide adenine dinucleotide + Shikimate <-> 3-Dehydroshikimate + proton + Nicotinamide adenine dinucleotide - reduced  (cytosol)
   Genes: WP_000383469.1

6. shikimate kinase, EC 2.7.1.71
   ATP + Shikimate -> ADP + proton + Shikimate 5-phosphate  (cytosol)
   Genes: 1182660.3.4350_1.peg
   MetaNetX MNXR4842

7. 3-phosphoshikimate 1-carboxyvinyltransferase, EC 2.5.1.19
   Phosphoenolpyruvate + Shikimate 5-phosphate <-> 5-O-(1-Carboxyvinyl)-3-phosphoshikimate + hydrogenphosphate  (cytosol)
   Genes: 1182660.3.1532_6.peg
   MetaNetX MNXR4464

8. chorismate synthase, EC 4.2.3.5
   5-O-(1-Carboxyvinyl)-3-phosphoshikimate -> chorismate + hydrogenphosphate  (cytosol)
   Genes: 1182660.3.3074.peg
   MetaNetX MNXR1160

9. chorismate mutase, EC 5.4.99.5
   chorismate -> Prephenate  (cytosol)
   Genes: 1182660.3.3355_10_13.peg or 1182660.3.3356_10_23.peg or 1182660.3.905_10.peg
   MetaNetX MNXR1159

10. L-arogenate aminotransferase
   L-Arogenate + 2-Oxoglutarate <-> L-glutamate + Prephenate  (cytosol)
   Genes: A1SE_RS03585 or WP_032140966.1

11. Phenylalanine Transaminase, EC 2.6.1.1, 2.6.1.42, 2.6.1.5, 2.6.1.57, 2.6.1.58, 2.6.1.9
   2-Oxoglutarate + L-phenylalanine <-> L-glutamate + keto-phenylpyruvate  (cytosol)
   Genes: 1182660.3.1335_21.peg or 1182660.3.1552_21.peg or 1182660.3.2762_20.peg or 1182660.3.3393_21.peg or 1182660.3.60_16.peg
   Rhea 25155; KEGG R00694; MetaNetX MNXR102631

12. Phenylpyruvate:Oxygen Oxidoreductase (Hydroxylating, Decarboxylating), EC 1.13.11.27
   O2 + keto-phenylpyruvate -> 2-Hydroxyphenylacetate + Carbon dioxide  (cytosol)
   Genes: A1SE_RS22810 or A1SE_RS22810
   Rhea 31110; KEGG R01372; MetaNetX MNXR103126

13. L-arogenate:2-oxoglutarate aminotransferase, EC 2.6.1.57
   L-Arogenate + Oxaloacetate <-> L-aspartate + Prephenate  (cytosol)
   Genes: 1182660.3.1335_21.peg or 1182660.3.1552_21.peg or 1182660.3.2762_20.peg or 1182660.3.3393_21.peg or 1182660.3.60_16.peg
   MetaNetX MNXR8691

14. prephenate dehydratase, EC 4.2.1.51
   proton + Prephenate -> Carbon dioxide + Water + keto-phenylpyruvate  (cytosol)
   Genes: 1182660.3.3355_10_13.peg
   MetaNetX MNXR4404

15. L-quinate:NADP+ 3-oxidoreductase
   Nicotinamide adenine dinucleotide phosphate + Quinate <-> 3-Dehydroquinate + proton + Nicotinamide adenine dinucleotide phosphate - reduced  (cytosol)
   Genes: WP_000383469.1

16. Quinate:NAD+ 5-oxidoreductase
   Nicotinamide adenine dinucleotide + Quinate <-> 3-Dehydroquinate + proton + Nicotinamide adenine dinucleotide - reduced  (cytosol)
   Genes: WP_000383469.1

17. Phenylacetate Coenzyme A Ligase, EC 6.2.1.30
   ATP + Coenzyme A + phenylacetate -> AMP + phenylacetyl-CoA(4-) + Diphosphate  (cytosol)
   Rhea 20959; KEGG R02539; MetaNetX MNXR102315

18. predicted multicomponent oxygenase/reductase subunit for phenylacetic acid degradation, EC 1.14.13.149
   Water + O2 + phenylacetyl-CoA(4-) -> cis-dihydrodiol derivative of phenylacetyl-CoA  (cytosol)

19. Beta-ketoadipyl-CoA thiolase, EC 2.3.1.16
   Coenzyme A + cis-dihydrodiol derivative of phenylacetyl-CoA + Water -> Acetyl-CoA + 3-hydroxyadipyl-CoA  (cytosol)

20. L-Phenylalanine Carboxy-Lyase, EC 4.1.1.28, 4.1.1.53
   proton + L-phenylalanine -> Carbon dioxide + 2-phenylethanamine  (cytosol)
   Genes: WP_001005579.1 or A1SE_RS19745
   Rhea 19720; KEGG R00699; MetaNetX MNXR102650

Subsystem: Phenylalanine metabolism